AGORA2 Mycobacterium abscessus 5S 0422: Tyrosine metabolism
Organism: Mycobacterium abscessus 5S 0422
6 reactions and 13 genes.
Reactions are grouped by the subsystem they have in other AGORA2 strains.

1. 5 carboxy 2 oxohept 3 enedioate decarboxylation (5C2O3EDDC), EC 4.1.1.68
   5-Carboxy-2-oxohept-3-enedioate + H+ -> 2-Hydroxyhepta-2-4-dienedioate + CO2  (cytoplasm)
   Genes: HK05_RS08095

2. 2-hydroxyhepta-2,4-diene-1,7-dioate isomerase (HHDDI), EC 4.1.1.68
   2-Hydroxyhepta-2-4-dienedioate <-> 2-Oxohept-3-ene-1,7-dioate  (cytoplasm)
   Genes: HK05_RS08095

3. Arogenate dehydrogenase (NAD+) (L_AROND), EC 1.3.1.43
   L-Arogenate + NAD+ <-> CO2 + NADH + L-tyrosine  (cytoplasm)
   Genes: 1001731.3.289_22.peg

4. Arogenate dehydrogenase (NADP+) (L_ARONR), EC 1.3.1.78
   L-Arogenate + NADP+ <-> CO2 + NADPH + L-tyrosine  (cytoplasm)
   Genes: HK05_RS24235

5. Tyrosine Transaminase (TYRTA), EC 2.6.1.1, 2.6.1.5, 2.6.1.57, 2.6.1.9
   2-Oxoglutarate + L-tyrosine <-> 3-(4-hydroxyphenyl)pyruvate + L-glutamate  (cytoplasm)
   Genes: 1001731.3.1959_17.peg or 1001731.3.243_21.peg or 1001731.3.2441_20.peg or 1001731.3.269_17.peg or 1001731.3.3690_21.peg or 1001731.3.3954_21.peg or 1001731.3.4773_21.peg or 1001731.3.557_21.peg or 1001731.3.582_21.peg

6. Tyramine:Oxygen Oxidoreductase (Deaminating) (Flavin-Containing) (Cytosol) (TYROXDAc), EC 1.4.3.21, 1.4.3.4, 1.4.9.2, 1.4.99.4
   H2O + O2 + Tyramine -> (4-hydroxyphenyl)acetaldehyde + Hydrogen peroxide + Ammonium  (cytoplasm)
   Genes: HK05_RS03040